AGORA2 Escherichia coli KTE208: Benzoate degradation
Organism: Escherichia coli KTE208
4 reactions and 4 genes.

- CoA + 3-Oxoadipyl-CoA → Acetyl-CoA + Succinyl-CoA in the cytosol. 3-oxoadipyl-CoA thiolase (EC 2.3.1.174), no gene assigned.
- cis-1,2-dihydroxycyclohexa-3,5-diene-1-carboxylate + NAD+ → Catechol + CO2 + H+ + NADH in the cytosol. 1,2-dihydrodihydroxybenzoate dehydrogenase (EC 1.3.1.25), encoded by WP_000347633.1. MetaNetX MNXR989.
- Benzoylformate + H+ ⇌ Benzaldehyde + CO2 in the cytosol. benzoylformate carboxy-lyase, encoded by A15Q_RS13735.
- 2-Carboxy-2,5-dihydro-5-oxofuran-2-acetate + H+ → 5-Oxo-4,5-dihydrofuran-2-acetate + CO2 in the cytosol. 4-carboxymuconolactone decarboxylase (EC 4.1.1.44), encoded by WP_000843779.1 or A15Q_RS15280. MetaNetX MNXR228.

Genes: WP_000347633.1, A15Q_RS13735, WP_000843779.1, A15Q_RS15280